DNA replication - Escherichia coli O145:H28 RM13514 (EHEC)
KEGG pathway ecoo03030
Organism: Escherichia coli O145:H28 RM13514 (EHEC) (Prokaryotes > Bacteria > Enterobacteria > Escherichia)
The steps and any description are KEGG's general ones. This genome's genes are matched to them by orthology.
Class: Genetic Information Processing > Replication and repair

Genes
  holE (ECRM13514_2350): DNA polymerase III theta subunit [K02345; EC 2.7.7.7]
  dnaQ (ECRM13514_0226): DNA polymerase III epsilon subunit [K02342; EC 2.7.7.7]
  dnaE (ECRM13514_0192): DNA polymerase III alpha subunit [K02337; EC 2.7.7.7]
  dnaX (ECRM13514_0373): DNA polymerase III subunits gamma and tau [K02343; EC 2.7.7.7]
  holB (ECRM13514_1391): DNA polymerase III delta prime subunit [K02341; EC 2.7.7.7]
  holA (ECRM13514_0664): DNA polymerase III delta subunit [K02340; EC 2.7.7.7]
  holD (ECRM13514_5633): DNA polymerase III psi subunit [K02344; EC 2.7.7.7]
  holC (ECRM13514_5524): DNA polymerase III chi subunit [K02339; EC 2.7.7.7]
  dnaN (ECRM13514_4767): DNA polymerase III beta subunit [K02338; EC 2.7.7.7]
  ECRM13514_2702: Replicative DNA helicase [K02314; EC 5.6.2.3]
  dnaB (ECRM13514_5256): Replicative DNA helicase [K02314; EC 5.6.2.3]
  dnaG (ECRM13514_3960): DNA primase [K02316; EC 2.7.7.101]
  ECRM13514_2715: hypothetical protein [K03111]
  ECRM13514_4644: Putative single stranded DNA-binding protein of prophage [K03111]
  ssb (ECRM13514_5265): Single-stranded DNA-binding protein [K03111]
  rnhA (ECRM13514_0225): Ribonuclease HI [K03469; EC 3.1.26.4]
  rnhB (ECRM13514_0191): Ribonuclease HII [K03470; EC 3.1.26.4]
  polA (ECRM13514_4935): DNA polymerase I [K02335; EC 2.7.7.7]
  ligA (ECRM13514_3236): DNA ligase [K01972; EC 6.5.1.2]
  ligB (ECRM13514_4655): DNA ligase, LigB [K01972; EC 6.5.1.2]
